Cardiolipin Biosynthesis CL(12:0/18:2(9Z,11Z)/19:0/a-25:0) (SMP0191263)

Organism: Homo sapiens
Category: Metabolite Pathway / Metabolic

Description:
Cardiolipin (CL) is an important component of the inner mitochondrial membrane where it constitutes about 20% of the total lipid composition. It is essential for the optimal function of numerous enzymes that are involved in mitochondrial energy metabolism (Wikipedia). Cardiolipin biosynthesis occurs mainly in the mitochondria, but there also exists an alternative synthesis route for CDP-diacylglycerol that takes place in the endoplasmic reticulum. This second route may supplement this pathway. All membrane-localized enzymes are coloured dark green in the image. First, dihydroxyacetone phosphate (or glycerone phosphate) from glycolysis is used by the cytosolic enzyme glycerol-3-phosphate dehydrogenase [NAD(+)] to synthesize sn-glycerol 3-phosphate. Second, the mitochondrial outer membrane enzyme glycerol-3-phosphate acyltransferase esterifies an acyl-group to the sn-1 position of sn-glycerol 3-phosphate to form 1-acyl-sn-glycerol 3-phosphate (lysophosphatidic acid or LPA). Third, the enzyme 1-acyl-sn-glycerol-3-phosphate acyltransferase converts LPA into phosphatidic acid (PA or 1,2-diacyl-sn-glycerol 3-phosphate) by esterifying an acyl-group to the sn-2 position of the glycerol backbone. PA is then transferred to the inner mitochondrial membrane to continue cardiolipin synthesis. Fourth, magnesium-dependent phosphatidate cytidylyltransferase catalyzes the conversion of PA into CDP-diacylglycerol. Fifth, CDP-diacylglycerol--glycerol-3-phosphate 3-phosphatidyltransferase synthesizes phosphatidylglycerophosphate (PGP). Sixth, phosphatidylglycerophosphatase and protein-tyrosine phosphatase dephosphorylates PGP to form phosphatidylglycerol (PG). Last, cardiolipin synthase catalyzes the synthesis of cardiolipin by transferring a phosphatidyl group from a second CDP-diacylglycerol to PG. It requires a divalent metal cation cofactor.

References:
PMID 16678169, PMID 21173190, PMID 22409430, PMID 18238778, PMID 24549054, PMID 7772607, PMID 14702039, PMID 17974005